# Cardiolipin Biosynthesis CL(i-16:0/17:0/i-21:0/i-21:0) (PW323830)

Organism: Mus musculus
Category: Metabolic
Propagated by homology from PW239747

## Description
Cardiolipin (CL) is an important component of the inner mitochondrial membrane where it constitutes about 20% of the total lipid composition. It is essential for the optimal function of numerous enzymes that are involved in mitochondrial energy metabolism (Wikipedia). Cardiolipin biosynthesis occurs mainly in the mitochondria, but there also exists an alternative synthesis route for CDP-diacylglycerol that takes place in the endoplasmic reticulum. This second route may supplement this pathway. All membrane-localized enzymes are coloured dark green in the image. First, dihydroxyacetone phosphate (or glycerone phosphate) from glycolysis is used by the cytosolic enzyme glycerol-3-phosphate dehydrogenase [NAD(+)] to synthesize sn-glycerol 3-phosphate. Second, the mitochondrial outer membrane enzyme glycerol-3-phosphate acyltransferase esterifies an acyl-group to the sn-1 position of sn-glycerol 3-phosphate to form 1-acyl-sn-glycerol 3-phosphate (lysophosphatidic acid or LPA). Third, the enzyme 1-acyl-sn-glycerol-3-phosphate acyltransferase converts LPA into phosphatidic acid (PA or 1,2-diacyl-sn-glycerol 3-phosphate) by esterifying an acyl-group to the sn-2 position of the glycerol backbone. PA is then transferred to the inner mitochondrial membrane to continue cardiolipin synthesis. Fourth, magnesium-dependent phosphatidate cytidylyltransferase catalyzes the conversion of PA into CDP-diacylglycerol. Fifth, CDP-diacylglycerol--glycerol-3-phosphate 3-phosphatidyltransferase synthesizes phosphatidylglycerophosphate (PGP). Sixth, phosphatidylglycerophosphatase and protein-tyrosine phosphatase dephosphorylates PGP to form phosphatidylglycerol (PG). Last, cardiolipin synthase catalyzes the synthesis of cardiolipin by transferring a phosphatidyl group from a second CDP-diacylglycerol to PG. It requires a divalent metal cation cofactor.

## Reactions among these elements
1. Dihydroxyacetone phosphate + NADH => Glycerol 3-phosphate + NAD; catalyst: Glycerol-3-phosphate dehydrogenase [NAD(+)], cytoplasmic (Gpd1)

## Proteins
Glycerol-3-phosphate dehydrogenase [NAD(+)], cytoplasmic (Gpd1, P13707); Glycerol-3-phosphate dehydrogenase [NAD(+)], cytoplasmic (Gpd1, Q5DTS5); 1-Acyl-sn-glycerol-3-phosphate acyltransferase epsilon (Agpat5, Q9D1E8); 1-acyl-sn-glycerol-3-phosphate acyltransferase epsilon (Agpat5, Q8CGN6); Phosphatidate cytidylyltransferase 2 (Cds2, Q99L43); Phosphatidate cytidylyltransferase 2 (Cds2, Q6NSU1); CDP-diacylglycerol--glycerol-3-phosphate 3-phosphatidyltransferase, mitochondrial (Pgs1, Q8BHF7); CDP-diacylglycerol--glycerol-3-phosphate 3-phosphatidyltransferase, mitochondrial (Pgs1, Q8R4R7); Phosphatidylglycerophosphatase and protein-tyrosine phosphatase 1 (Ptpmt1, Q66GT5); Phosphatidylglycerophosphatase and protein-tyrosine phosphatase 1 (Ptpmt1, Q9D622); Glycerol-3-phosphate acyltransferase; Cardiolipin synthase

## Genes in the diagram
Gpam, Crls1

## Metabolites
CDP-DG(i-21:0/i-21:0); Coenzyme A; Cytidine monophosphate; Cytidine triphosphate; Dihydroxyacetone phosphate; Glycerol 3-phosphate; Heptadecanoyl-CoA; Hydrogen Ion; Isohexadecanoyl-CoA; NAD; NADH; PG(16:0/16:0); Phosphate; Pyrophosphate; Water